Inositol phosphate metabolism in Salmonella enterica subsp enterica serovar Enteritidis str 607308 9
Subsystem of AGORA2 Salmonella enterica subsp enterica serovar Enteritidis str 607308 9, a genome-scale metabolic model of Salmonella enterica subsp enterica serovar Enteritidis str 607308 9, version 2.01. It holds 3 reactions and 1 gene.

- H2O + 1D-myo-inositol 1-phosphate(2-) => myo-inositol + phosphate in the cytosol. Myo-Inositol 1-Phosphatase (EC 3.1.3.25), encoded by SEEE3089_RS28150.
- H2O + 1D-myo-inositol 3-phosphate(2-) => myo-inositol + phosphate in the cytosol. Myo-Inositol 3-Phosphatase (EC 3.1.3.25), encoded by SEEE3089_RS28150.
- H2O + 1D-myo-inositol 4-phosphate(2-) => myo-inositol + phosphate in the cytosol. Myo-Inositol 4-Phosphatase (EC 3.1.3.25), encoded by SEEE3089_RS28150.